Anaplerotic Reactions in Arcobacter butzleri RM4018
Subsystem of EMBL GEMs Arcobacter butzleri RM4018, a genome-scale metabolic model of Arcobacter butzleri RM4018. It holds 5 reactions and 4 genes.
The model file names no subsystems; reactions are grouped by the subsystem or pathway that their identifiers have in BiGG, VMH, KEGG or MetaCyc, so a group may be only a fragment of its pathway.

reaction | equation | compartment | EC | gene rule | PMID
Malic enzyme (NAD) | L-Malate + NAD+ => CO2 + NADH + Pyruvate | cytosol | 1.1.1.39 | ABU_RS05390 | -
Malic enzyme (NADP) | L-Malate + NADP+ => CO2 + NADPH + Pyruvate | cytosol | 1.1.1.40 | ABU_RS05390 | -
Inorganic diphosphatase | H2O + Diphosphate => H+ + 2 Phosphate | cytosol | 3.6.1.1 | ABU_RS07890 or ABU_RS09115 | -
Inorganic triphosphatase | H2O + Inorganic triphosphate => H+ + Phosphate + Diphosphate | cytosol | 3.6.1.25 | ABU_RS09115 | -
Phosphoenolpyruvate carboxykinase | ATP + Oxaloacetate => ADP + CO2 + Phosphoenolpyruvate | cytosol | 4.1.1.49 | pckA | -